metaCycRxns (SysBioChalmers/RAVEN): purine nucleobases degradation II (anaerobic)
Organism: an organism or community that the file does not name
24 reactions.

1. ATP:acetate phosphotransferase, EC 2.7.2.15, 2.7.2.1
   Acetate + ATP ⇌ Acetylphosphate + ADP

2. Acetyl-CoA:orthophosphate acetyltransferase, EC 2.3.1.8
   Acetyl-CoA + Phosphate ⇌ Acetylphosphate + CoA

3. Guanine aminohydrolase, EC 3.5.4.3
   Guanine + H+ + H2O → NH3 + XAN

4. xanthine:NAD+ oxidoreductase, EC 1.17.1.4
   NAD + H2O + XAN ⇌ NADH + H+ + Urate

5. rxn01543
   H2O + XAN → 5-Ureido-4-imidazole carboxylate + H+

6. rxn03323
   5-Ureido-4-imidazole carboxylate + 2 H+ + H2O → 5-Amino-4-imidazole carboxylate + NH3 + CO2

7. rxn03235
   5-Amino-4-imidazole carboxylate → CO2 + Aminoimidazole

8. 4-aminoimidazole aminohydrolase, EC 3.5.4.8
   Aminoimidazole + H+ + H2O → NH3 + Imidazolone

9. rxn02827
   Imidazolone + H2O → Formiminoglycine

10. 5-Formiminotetrahydrofolate:glycine N-formiminotransferase, EC 2.1.2.4
   5-Formiminotetrahydrofolate + Glycine ⇌ Formiminoglycine + H4PteGlun

11. 5,10-Methylenetetrahydrofolate:glycine hydroxymethyltransferase, EC 2.1.2.1
   L-Serine + H4PteGlun ⇌ Glycine + (-)CH2H4folate + H2O

12. 5,10-methylenetetrahydrofolate:NADP+ oxidoreductase, EC 1.5.1.5
   (-)CH2H4folate + NADP ⇌ 5-10-METHENYL-THF-GLU-N + NADPH

13. 5,10-Methenyltetrahydrofolate 5-hydrolase(decyclizing), EC 3.5.4.9
   5-10-METHENYL-THF-GLU-N + H2O ⇌ FORMYL-THF-GLU-N + H+

14. 10-Formyltetrahydrofolate amidohydrolase, EC 3.5.1.10
   FORMYL-THF-GLU-N + H2O → Formate + H+ + H4PteGlun

15. Formate:NAD+ oxidoreductase, EC 1.17.1.9
   Formate + NAD ⇌ CO2 + NADH

16. 5-Formiminotetrahydrofolate ammonia-lyase (cyclizing), EC 4.3.1.4
   5-Formiminotetrahydrofolate + 2 H+ ⇌ 5-10-METHENYL-THF-GLU-N + NH3

17. L-Serine hydro-lyase (deaminating)
   L-Serine → Dehydroalanine + H2O

18. RXN-15124
   Dehydroalanine → 2-iminiopropanoate

19. RXN-15127, EC 3.5.99.10
   2-iminiopropanoate + H2O → NH3 + Pyruvate

20. pyruvate oxidoreductase, EC 1.2.7.1
   CoA + 2 Oxidized-ferredoxins + Pyruvate ⇌ Acetyl-CoA + CO2 + H+ + 2 Reduced-ferredoxins

21. RXN-8753
   an oxidized electron carrier + Purine + H2O → 8-hydroxypurine + A(H2)

22. RXN-8754
   8-hydroxypurine + H2O → 6,8-dihydroxypurine

23. RXN-8752
   6,8-dihydroxypurine + 2 NAD + H2O → 2 NADH + 2 H+ + Urate

24. RXN-8751
   HYXN + H2O → 6,8-dihydroxypurine